One subsystem of EMBL GEMs Bacillus persicus B48 IBRC M 10115 DSM 25386 CECT 8001, a genome-scale metabolic model of Bacillus persicus B48 IBRC M 10115 DSM 25386 CECT 8001: 4 reactions and 6 genes.
The model file names no subsystems; reactions are grouped by the subsystem or pathway that their identifiers have in BiGG, VMH, KEGG or MetaCyc, so a group may be only a fragment of its pathway.

reaction | equation | compartment | EC | gene rule | PMID
Betaine-aldehyde dehydrogenase | Betaine aldehyde + H2O + NAD+ -> Glycine betaine + 2 H+ + NADH | cytosol | 1.2.1.8 | WP_090739977.1 or WP_090746001.1 or WP_090748986.1 or WP_090750386.1 | -
Betaine-homocysteine S-methyltransferase | Glycine betaine + L-Homocysteine -> L-Methionine + N,N-Dimethylglycine | cytosol | 2.1.1.5 | - | -
DMGDH | FAD + H2O + N,N-Dimethylglycine <-> FADH2 + Formaldehyde + Sarcosine | cytosol | - | - | -
Glycine-cleavage complex | Glycine + H+ + Lipoylprotein -> CO2 + S Aminomethyldihydrolipoylprotein | cytosol | 1.4.4.2 | WP_090740931.1 and WP_090740933.1 | -

Genes: WP_090739977.1, WP_090746001.1, WP_090748986.1, WP_090750386.1, WP_090740931.1, WP_090740933.1

Subsystem: Glycine, serine and threonine metabolism